Path2Models BMID000000140238: Carbon fixation in photosynthetic organisms
Organism: Edwardsiella ictaluri (strain 93-146)
19 reactions and 40 genes.
The model assigns no subsystems; reactions are grouped by the KEGG pathway of their KEGG reaction, so a group may be only a fragment of its pathway. Arrows are two-way because the pipeline did not curate directions.

1. D-fructose-1,6-bisphosphate D-glyceraldehyde-3-phosphate-lyase (glycerone-phosphate-forming), EC 4.1.2.13
   D-fructofuranose 1,6-bisphosphate(4-) <=> D-glyceraldehyde 3-phosphate + glycerone phosphate  (intracellular)
   Genes: NT01EI_1760 or NT01EI_3367 or MetaCyc_GCMY_3338_MONOMER
   KEGG R01068, R01070

2. D-glyceraldehyde-3-phosphate:NAD+ oxidoreductase (phosphorylating), EC 1.2.1.12, 1.2.1.13, 1.2.1.59
   H(+) + NADH(2-) + 3-phosphonato-D-glyceroyl phosphate(4-) <=> D-glyceraldehyde 3-phosphate + NAD(+) + phosphate  (intracellular)
   Genes: NT01EI_1641 or MetaCyc_GCMY_3340_MONOMER
   KEGG R01061

3. D-glyceraldehyde-3-phosphate aldose-ketose-isomerase, EC 5.3.1.1
   glycerone phosphate <=> D-glyceraldehyde 3-phosphate  (intracellular)
   Genes: NT01EI_3785 or MetaCyc_GCMY_3759_MONOMER
   KEGG R01015

4. Sedoheptulose-7-phosphate:D-glyceraldehyde-3-phosphate glycolaldehyde transferase, EC 2.2.1.1
   sedoheptulose 7-phosphate(2-) + D-glyceraldehyde 3-phosphate <=> D-xylulose 5-phosphate(2-) + D-ribose 5-phosphate  (intracellular)
   Genes: NT01EI_1366 or NT01EI_1367 or NT01EI_3370 or MetaCyc_GCMY_1349_MONOMER or MetaCyc_GCMY_1350_MONOMER or MetaCyc_GCMY_3341_MONOMER
   KEGG R01641

5. D-ribose-5-phosphate aldose-ketose-isomerase, EC 5.3.1.20, 5.3.1.6
   D-ribulose 5-phosphate(2-) <=> D-ribose 5-phosphate  (intracellular)
   Genes: NT01EI_1222 or NT01EI_3362 or MetaCyc_GCMY_1207_MONOMER or MetaCyc_GCMY_3333_MONOMER
   KEGG R01056

6. D-Ribulose-5-phosphate 3-epimerase, EC 5.1.3.1
   D-xylulose 5-phosphate(2-) <=> D-ribulose 5-phosphate(2-)  (intracellular)
   Genes: NT01EI_3620 or MetaCyc_GCMY_3595_MONOMER
   KEGG R01529

7. D-Fructose 6-phosphate:D-glyceraldehyde-3-phosphate glycolaldehyde transferase, EC 2.2.1.1
   D-xylulose 5-phosphate(2-) + D-erythrose 4-phosphate(2-) <=> D-glyceraldehyde 3-phosphate + beta-D-fructofuranose 6-phosphate(2-)  (intracellular)
   Genes: NT01EI_1366 or NT01EI_1367 or NT01EI_3370 or MetaCyc_GCMY_1349_MONOMER or MetaCyc_GCMY_1350_MONOMER or MetaCyc_GCMY_3341_MONOMER
   KEGG R01067, R01830

8. D-glyceraldehyde-3-phosphate:NADP+ oxidoreductase (phosphorylating), EC 1.2.1.13, 1.2.1.59
   H(+) + 3-phosphonato-D-glyceroyl phosphate(4-) + NADPH <=> NADP(+) + D-glyceraldehyde 3-phosphate + phosphate  (intracellular)
   Genes: NT01EI_1641
   KEGG R01063

9. (S)-Malate:NADP+ oxidoreductase(oxaloacetate-decarboxylating), EC 1.1.1.38, 1.1.1.39, 1.1.1.40, 4.1.1.3
   CO(2) + pyruvate + NADPH <=> NADP(+) + (S)-malate  (intracellular)
   Genes: NT01EI_1233 or MetaCyc_GCMY_445_MONOMER or MetaCyc_GCMY_1218_MONOMER or MetaCyc_GCMY_1265_MONOMER
   KEGG R00216

10. (S)-malate:NAD+ oxidoreductase, EC 1.1.1.299, 1.1.1.37, 1.1.1.38
   H(+) + NADH(2-) + oxaloacetate <=> NAD(+) + (S)-malate  (intracellular)
   Genes: NT01EI_0446
   KEGG R00342

11. (S)-malate:NAD+ oxidoreductase (decarboxylating), EC 1.1.1.38, 1.1.1.39, 1.1.1.40, 4.1.1.3
   NAD(+) + (S)-malate <=> NADH(2-) + CO(2) + pyruvate  (intracellular)
   Genes: NT01EI_1281 or NT01EI_1233 or MetaCyc_GCMY_445_MONOMER or MetaCyc_GCMY_1218_MONOMER or MetaCyc_GCMY_1265_MONOMER
   KEGG R00214

12. ATP:oxaloacetate carboxy-lyase (transphosphorylating;phosphoenolpyruvate-forming), EC 4.1.1.49
   CO(2) + ADP + phosphoenolpyruvate <=> ATP + oxaloacetate  (intracellular)
   Genes: NT01EI_3643 or NT01EI_3850 or MetaCyc_GCMY_3618_MONOMER or MetaCyc_GCMY_3826_MONOMER
   KEGG R00341

13. L-Aspartate:2-oxoglutarate aminotransferase, EC 2.6.1.1
   oxaloacetate + L-glutamate <=> 2-oxoglutarate + L-aspartate(1-)  (intracellular)
   Genes: NT01EI_1357 or NT01EI_2687 or MetaCyc_GCMY_2663_MONOMER
   KEGG R00355

14. L-Alanine:2-oxoglutarate aminotransferase, EC 2.6.1.2
   pyruvate + L-glutamate <=> 2-oxoglutarate + L-alanine zwitterion  (intracellular)
   Genes: NT01EI_2687 or NT01EI_1357
   KEGG R00258

15. phosphate:oxaloacetate carboxy-lyase (adding phosphate;phosphoenolpyruvate-forming), EC 4.1.1.31
   H(+) + oxaloacetate + phosphate <=> CO(2) + H2O + phosphoenolpyruvate  (intracellular)
   Genes: NT01EI_3850 or NT01EI_3643
   KEGG R00345

16. (S)-malate:NADP+ oxidoreductase, EC 1.1.1.299, 1.1.1.82
   H(+) + oxaloacetate + NADPH <=> NADP(+) + (S)-malate  (intracellular)
   Genes: NT01EI_0446 or MetaCyc_GCMY_445_MONOMER or MetaCyc_GCMY_1265_MONOMER
   KEGG R00343

17. D-Fructose-1,6-bisphosphate 1-phosphohydrolase, EC 3.1.3.11
   H2O + D-fructofuranose 1,6-bisphosphate(4-) <=> beta-D-fructofuranose 6-phosphate(2-) + phosphate  (intracellular)
   Genes: NT01EI_0441 or NT01EI_3791 or NT01EI_1878 or NT01EI_3808 or MetaCyc_GCMY_440_MONOMER or MetaCyc_GCMY_3765_MONOMER
   KEGG R00762, R04780

18. Sedoheptulose 1,7-bisphosphate D-glyceraldehyde-3-phosphate-lyase, EC 4.1.2.-, 4.1.2.13
   D-erythrose 4-phosphate(2-) + glycerone phosphate <=> sedoheptulose 1,7-bisphosphate(4-)  (intracellular)
   Genes: NT01EI_1760 or NT01EI_3367
   KEGG R01829

19. ATP:3-phospho-D-glycerate 1-phosphotransferase, EC 2.7.2.3
   3-phosphonato-D-glyceroyl phosphate(4-) + ADP <=> 3-phospho-D-glycerate + ATP  (intracellular)
   Genes: NT01EI_3368 or MetaCyc_GCMY_3339_MONOMER
   KEGG R01512